Drug metabolism - other enzymes in [Bacteroides] sp. CAG:770 (metagenomic species pangenome msp_0261)
Subsystem of Gut microbiome atlas model msp_0261, a genome-scale metabolic model of [Bacteroides] sp. CAG:770 (metagenomic species pangenome msp_0261). It holds 11 reactions.
The model file names no subsystems; reactions are grouped by the subsystem or pathway that their identifiers have in BiGG, VMH, KEGG or MetaCyc, so a group may be only a fragment of its pathway.

- NH3 + Doxifluridine => H2O + H+ + 5'-Deoxy-5-fluorocytidine in the cytosol. 5'-deoxy-5-fluorocytidine aminohydrolase (EC 3.5.4.5), no gene assigned.
- Ribose 1-phosphate + 5-FU <=> Phosphate + H+ + 5-Fluorouridine in the cytosol. 5-fluorouridine:phosphate alpha-D-ribosyltransferase (EC 2.4.2.3), no gene assigned.
- ATP + 5-Fluorouridine <=> ADP + 5-Fluorouridine monophosphate in the cytosol. ATP:5-fluorouridine 5'-phosphotransferase (EC 2.7.1.48), no gene assigned.
- PRPP + 5-FU => PPi + 5-Fluorouridine monophosphate in the cytosol. 5-fluorouridine monophosphate:diphosphate (EC 2.4.2.10), no gene assigned.
- ATP + Floxuridine => ADP + 5-Fluorodeoxyuridine monophosphate in the cytosol. ATP:5-fluorodeoxyuridine 5'-phosphotransferase (EC 2.7.1.21), no gene assigned.
- PRPP + Mercaptopurine <=> PPi + 6-Thioinosine 5'-monophosphate in the cytosol. 6-thioinosine 5'-monophosphate:diphosphate (EC 2.4.2.8), no gene assigned.
- H2O + NAD + 6-Thioinosine 5'-monophosphate <=> NADH + H+ + 6-Thioxanthine 5'-monophosphate in the cytosol. 6-thioinosine 5'-monophosphate:NAD+ oxidoreductase (EC 1.1.1.205), no gene assigned.
- PRPP + 6-Methylmercaptopurine => PPi + 6-Methylthioinosine-5'-monophosphate in the cytosol. 6-methylthiopurine 5'-monophosphate ribonucleotide:diphosphate (EC 2.4.2.8), no gene assigned.
- PRPP + Thioguanine <=> PPi + 6-Thioguanosine monophosphate in the cytosol. 6-thioguanosine monophosphate:diphosphate (EC 2.4.2.8), no gene assigned.
- PPi + AMP + L-Glutamate + H+ + 6-Thioguanosine monophosphate => H2O + ATP + L-Glutamine + 6-Thioxanthine 5'-monophosphate in the cytosol. 6-thioxanthine 5'-monophosphate:L-glutamine amido-ligase (EC 6.3.5.2), no gene assigned.
- H2O + SN-38G => Glucuronate + SN-38 in the cytosol. SN38 glucuronide glucuronosohydrolase (EC 3.2.1.31), no gene assigned.